One subsystem of KBase model GCF_000800295.1, a genome-scale metabolic model of Parvimonas micra: 7 reactions and 5 genes.
The model file names no subsystems; reactions are grouped by the subsystem or pathway that their identifiers have in BiGG, VMH, KEGG or MetaCyc, so a group may be only a fragment of its pathway.

1. UDP-N-acetylmuramate:NADP+ oxidoreductase, EC 1.1.1.158, 1.3.1.98
   NADP + UDP-MurNAc <-> NADPH + H+ + UDP-N-acetylglucosamine enolpyruvate  (cytosol)
   Genes: NW74_RS02610

2. Phosphoenolpyruvate:UDP-N-acetyl-D-glucosamine 1-carboxyvinyl-transferase, EC 2.5.1.7
   UDP-N-acetylglucosamine + Phosphoenolpyruvate <-> Phosphate + UDP-N-acetylglucosamine enolpyruvate  (cytosol)
   Genes: NW74_RS05140

3. Acetyl-CoA:D-glucosamine-1-phosphate N-acetyltransferase, EC 2.3.1.157
   Acetyl-CoA + D-Glucosamine1-phosphate -> CoA + H+ + N-Acetyl-D-glucosamine1-phosphate  (cytosol)
   Genes: NW74_RS04550

4. UTP:N-acetyl-alpha-D-glucosamine-1-phosphate uridylyltransferase, EC 2.7.7.23
   UTP + N-Acetyl-D-glucosamine1-phosphate <-> PPi + UDP-N-acetylglucosamine  (cytosol)
   Genes: NW74_RS04550

5. UDP-N-acetyl-D-glucosamine 4-epimerase, EC 5.1.3.2, 5.1.3.7
   UDP-N-acetylglucosamine <-> UDP-N-acetyl-D-galactosamine  (cytosol)
   Genes: NW74_RS02170

6. UDP-N-acetyl-D-glucosamine 2-epimerase, EC 5.1.3.14
   UDP-N-acetylglucosamine -> UDP-N-acetyl-D-mannosamine  (cytosol)

7. D-Glucosamine 1-phosphate 1,6-phosphomutase, EC 5.4.2.10
   D-Glucosamine1-phosphate <-> D-Glucosamine phosphate  (cytosol)
   Genes: NW74_RS02030

Genes: NW74_RS02170, NW74_RS02610, NW74_RS05140, NW74_RS04550, NW74_RS02030

Subsystem: Amino sugar and nucleotide sugar metabolism